1309.182 (emmamglass/ProbioticsAndWomensHealth): Fatty Acid Degradation
Organism: Streptococcus mutans
6 reactions and 7 genes.
The model file names no subsystems; reactions are grouped by the subsystem or pathway that their identifiers have in BiGG, VMH, KEGG or MetaCyc, so a group may be only a fragment of its pathway.
Identifiers like aff:H3L97_04685 are KEGG genes, often of other species, which seem to stand in for this genome's matching genes.

- 1-Alcohol + NAD <-> RCHO + NADH + H+ in the cytosol. primary_alcohol:NAD+ oxidoreductase (EC 1.1.1.1, 1.1.1.71), encoded by aff:H3L97_04685 or smc:SmuNN2025_0109 or smu:SMU_1867c or smc:SmuNN2025_0126 or gym:GYMC10_3212.
- Butyryl-CoA + FAD <-> Crotonyl-CoA + FADH2 in the cytosol. Butanoyl-CoA:oxygen 2-oxidoreductase (EC 1.3.3.6, 1.3.8.1, 1.3.99.-), encoded by bmed:GYM46_11365.
- Crotonyl-CoA + H2O <-> (S)-3-Hydroxybutyryl-CoA in the cytosol. Probable Enoyl-Coa Hydratase/Isomerase (EC 4.2.1.-, 4.2.1.17, 4.2.1.55), encoded by dex:HWD60_13890.
- FADH2 + (2E)-Dodecenoyl-CoA -> Lauroyl-CoA + FAD in the cytosol. Lauroyl-CoA:(acceptor) 2,3-oxidoreductase (EC 1.3.3.6, 1.3.99.-, 1.3.99.13), encoded by bmed:GYM46_11365.
- FADH2 + (2E)-Octenoyl-CoA -> Octanoyl-CoA + FAD in the cytosol. Octanoyl-CoA:oxygen 2-oxidoreductase (EC 1.3.3.6, 1.3.99.-, 1.3.99.13), encoded by bmed:GYM46_11365.
- FADH2 + (2E)-Decenoyl-CoA -> Decanoyl-CoA + FAD in the cytosol. Decanoyl-CoA:(acceptor) 2,3-oxidoreductase (EC 1.3.3.6, 1.3.99.-, 1.3.99.13), encoded by bmed:GYM46_11365.